filtered-Reactions.tbl (DriesClose/Validation-PaRMMoSaHN): formaldehyde assimilation II (assimilatory RuMP Cycle)
Organism: an organism or community that the file does not name
22 reactions and 5 genes.

- ATP + D-fructose-6-phosphate -> H+ + ADP + D-fructose-1,6-bisphosphate in the cytosol. ATP:D-fructose-6-phosphate 1-phosphotransferase (EC 2.7.1.11), encoded by OCPOBL_20370 or OCPOBL_22900. KEGG R00756; MetaNetX MNXR106666.
- D-fructose-1,6-bisphosphate <-> Glycerone-phosphate + Glyceraldehyde3-phosphate in the cytosol. D-fructose-1,6-bisphosphate D-glyceraldehyde-3-phosphate-lyase (glycerone-phosphate-forming) (EC 4.1.2.13, 4.1.2.7), encoded by OCPOBL_11125. KEGG R01068; MetaNetX MNXR99459.
- Sedoheptulose 1,7-bisphosphate <-> Glycerone-phosphate + D-Erythrose4-phosphate in the cytosol. Sedoheptulose 1,7-bisphosphate D-glyceraldehyde-3-phosphate-lyase (EC 4.1.2.13, 4.1.2.7), encoded by OCPOBL_11125. KEGG R01829; MetaNetX MNXR99461.
- D-fructose-1-phosphate <-> Glycerone-phosphate + D-Glyceraldehyde in the cytosol. D-Fructose 1-phosphate D-glyceraldehyde-3-phosphate-lyase (EC 4.1.2.13, 4.1.2.7), encoded by OCPOBL_11125. KEGG R02568; MetaNetX MNXR99460.
- 1,6-di-O-phosphonato-beta-D-fructofuranose <-> Glycerone-phosphate + Glyceraldehyde3-phosphate in the cytosol. beta-D-fructose-1,6-bisphosphate D-glyceraldehyde-3-phosphate-lyase (glycerone-phosphate-forming) (EC 4.1.2.13, 4.1.2.7), encoded by OCPOBL_11125.
- CTP + D-fructose-6-phosphate -> H+ + CDP + D-fructose-1,6-bisphosphate in the cytosol. CTP:D-fructose-6-phosphate 1-phosphotransferase (EC 2.7.1.11), encoded by OCPOBL_20370 or OCPOBL_22900. KEGG R00767; MetaNetX MNXR106674.
- UTP + D-fructose-6-phosphate -> H+ + UDP + D-fructose-1,6-bisphosphate in the cytosol. UTP:D-fructose-6-phosphate 1-phosphotransferase (EC 2.7.1.11), encoded by OCPOBL_20370 or OCPOBL_22900. KEGG R00769; MetaNetX MNXR106676.
- ITP + D-fructose-6-phosphate -> H+ + IDP + D-fructose-1,6-bisphosphate in the cytosol. ITP:D-fructose-6-phosphate 1-phosphotransferase (EC 2.7.1.11), encoded by OCPOBL_20370 or OCPOBL_22900. KEGG R00770; MetaNetX MNXR106677.
- D-Ribulose5-phosphate <-> D-Xylulose5-phosphate in the cytosol. D-Ribulose-5-phosphate 3-epimerase (EC 5.1.3.1), encoded by OCPOBL_02120. KEGG R01529; MetaNetX MNXR104083.
- ATP + Sedoheptulose7-phosphate -> H+ + ADP + Sedoheptulose 1,7-bisphosphate in the cytosol. ATP:Sedoheptulose 7-phosphate 1-phosphotransferase (EC 2.7.1.11), encoded by OCPOBL_20370 or OCPOBL_22900. KEGG R01843; MetaNetX MNXR102510.
- CTP + Sedoheptulose7-phosphate -> H+ + CDP + Sedoheptulose 1,7-bisphosphate in the cytosol. CTP:Sedoheptulose 7-phosphate 1-phosphotransferase (EC 2.7.1.11), encoded by OCPOBL_20370 or OCPOBL_22900.
- UTP + Sedoheptulose7-phosphate -> H+ + UDP + Sedoheptulose 1,7-bisphosphate in the cytosol. UTP:Sedoheptulose 7-phosphate 1-phosphotransferase (EC 2.7.1.11), encoded by OCPOBL_20370 or OCPOBL_22900.
- ITP + Sedoheptulose7-phosphate -> H+ + IDP + Sedoheptulose 1,7-bisphosphate in the cytosol. ITP:Sedoheptulose 7-phosphate 1-phosphotransferase (EC 2.7.1.11), encoded by OCPOBL_20370 or OCPOBL_22900.
- ATP + D-Tagatose 6-phosphate -> H+ + ADP + D-Tagatose 1,6-biphosphate in the cytosol. ATP:D-tagatose-6-phosphate 1-phosphotransferase (EC 2.7.1.11), encoded by OCPOBL_17685 or OCPOBL_20370 or OCPOBL_22900. KEGG R03236; MetaNetX MNXR102509.
- CTP + D-Tagatose 6-phosphate -> H+ + CDP + D-Tagatose 1,6-biphosphate in the cytosol. CTP:D-Tagatose 6-phosphate 1-phosphotransferase (EC 2.7.1.11), encoded by OCPOBL_20370 or OCPOBL_22900. KEGG R03237; MetaNetX MNXR108039.
- UTP + D-Tagatose 6-phosphate -> H+ + UDP + D-Tagatose 1,6-biphosphate in the cytosol. UTP:D-Tagatose 6-phosphate 1-phosphotransferase (EC 2.7.1.11), encoded by OCPOBL_20370 or OCPOBL_22900. KEGG R03238; MetaNetX MNXR108040.
- ITP + D-Tagatose 6-phosphate -> H+ + IDP + D-Tagatose 1,6-biphosphate in the cytosol. ITP:D-Tagatose 6-phosphate 1-phosphotransferase (EC 2.7.1.11), encoded by OCPOBL_20370 or OCPOBL_22900. KEGG R03239; MetaNetX MNXR108041.
- CTP + 6-O-phosphonato-beta-D-fructofuranose -> H+ + CDP + 1,6-di-O-phosphonato-beta-D-fructofuranose in the cytosol. CTP:D-fructose-6-phosphate 1-phosphotransferase (EC 2.7.1.11), encoded by OCPOBL_20370 or OCPOBL_22900.
- UTP + 6-O-phosphonato-beta-D-fructofuranose -> H+ + UDP + 1,6-di-O-phosphonato-beta-D-fructofuranose in the cytosol. UTP:D-fructose-6-phosphate 1-phosphotransferase (EC 2.7.1.11), encoded by OCPOBL_20370 or OCPOBL_22900.
- ITP + 6-O-phosphonato-beta-D-fructofuranose -> H+ + IDP + 1,6-di-O-phosphonato-beta-D-fructofuranose in the cytosol. ITP:D-fructose-6-phosphate 1-phosphotransferase (EC 2.7.1.11), encoded by OCPOBL_20370 or OCPOBL_22900.
- ATP + 6-O-phosphonato-beta-D-fructofuranose -> H+ + ADP + 1,6-di-O-phosphonato-beta-D-fructofuranose in the cytosol. ATP:D-fructose-6-phosphate 1-phosphotransferase (EC 2.7.1.11), encoded by OCPOBL_20370 or OCPOBL_22900.
- L-ribulose-5-phosphate <-> L-Xylulose 5-phosphate in the cytosol. Ribulose Phosphate 3 Epimerase (EC 5.1.3.1), encoded by OCPOBL_02120.

Genes: OCPOBL_20370, OCPOBL_22900, OCPOBL_11125, OCPOBL_02120, OCPOBL_17685